De Novo Triacylglycerol Biosynthesis TG(21:0/a-13:0/i-12:0) (SMP0105905, PW106946)

Organism: Rattus norvegicus
Category: Metabolic

Summary
A triglyceride (TG, triacylglycerol, TAG, or triacylglyceride) is an ester derived from glycerol and three fatty acids. Triglycerides are the main constituents of body fat in humans and other animals, as well as vegetable fat. They are also present in the blood to enable the bidirectional transference of adipose fat and blood glucose from the liver, and are a major component of human skin oils (Wikipedia). De novo biosynthesis of triglycerides is also known as the phosphatidic acid pathway, and it is mainly associated with the liver and adipose tissue. All membrane-localized enzymes are coloured dark green in the image. First, dihydroxyacetone phosphate (or glycerone phosphate) from glycolysis is used by the cytosolic enzyme glycerol-3-phosphate dehydrogenase [NAD(+)] to synthesize sn-glycerol 3-phosphate. Second, the mitochondrial outer membrane enzyme glycerol-3-phosphate acyltransferase esterifies an acyl-group to the sn-1 position of sn-glycerol 3-phosphate to form 1-acyl-sn-glycerol 3-phosphate (lysophosphatidic acid or LPA). The next three steps are localized to the endoplasmic reticulum membrane. The enzyme 1-acyl-sn-glycerol-3-phosphate acyltransferase converts LPA into phosphatidic acid (1,2-diacyl-sn-glycerol 3-phosphate) by esterifying an acyl-group to the sn-2 position of the glycerol backbone. Next, magnesium-dependent phosphatidate phosphatase catalyzes the conversion of phosphatidic acid into diacylglycerol. Last, the enzyme diacylglycerol O-acyltransferase synthesizes triacylglycerol from diacylglycerol and a fatty acyl-CoA.

Proteins
Glycerol-3-phosphate dehydrogenase [NAD(+)] (Gpd1l, D3ZAP9); Glycerol-3-phosphate acyltransferase 2, mitochondrial (Gpat2, D3ZI76); 1-acylglycerol-3-phosphate O-acyltransferase 1; Lipin 2; Diacylglycerol O-acyltransferase 1 (Dgat1, Q9ERM3)

Metabolites
Anteisotridecanoyl-CoA; Coenzyme A; DG(21:0/a-13:0/0:0); Dihydroxyacetone phosphate; Glycerol 3-phosphate; Heneicosanoyl-CoA; Hydrogen Ion; Isododecanoyl-CoA; LPA(21:0/0:0); NAD; NADH; PA(21:0/a-13:0); Phosphate; TG(21:0/a-13:0/i-12:0); Water

Steps
1. NADH + Dihydroxyacetone phosphate + Hydrogen Ion => NAD + Glycerol 3-phosphate; catalysed by Glycerol-3-phosphate dehydrogenase [NAD(+)], cytoplasmic (Gpd1l)
2. Heneicosanoyl-CoA + Glycerol 3-phosphate => Coenzyme A + LPA(21:0/0:0); catalysed by Glycerol-3-phosphate acyltransferase 2, mitochondrial (Gpat2)
3. Transport: LPA(21:0/0:0) [Mitochondrial Outer Membrane] => LPA(21:0/0:0) [Endoplasmic Reticulum Membrane]
4. Anteisotridecanoyl-CoA + LPA(21:0/0:0) => Coenzyme A + PA(21:0/a-13:0); catalysed by 1-acylglycerol-3-phosphate O-acyltransferase 1
5. Water + PA(21:0/a-13:0) => DG(21:0/a-13:0/0:0) + Phosphate; catalysed by Lipin 2
6. DG(21:0/a-13:0/0:0) + Isododecanoyl-CoA => Coenzyme A + TG(21:0/a-13:0/i-12:0); catalysed by Diacylglycerol O-acyltransferase (Dgat1)

Linked pathways
Glycolysis via Dihydroxyacetone phosphate